AGORA2 Streptococcus parauberis KRS 02083: Pyruvate metabolism
Organism: Streptococcus parauberis KRS 02083
21 reactions and 33 genes.

1. acetate kinase (ACKr), EC 2.7.2.1
   Acetate + ATP <-> Acetyl phosphate + ADP  (cytosol)
   Genes: SPJ1_RS09175 or WP_003108638.1

2. phosphotransacetylase (PTAr), EC 2.3.1.8
   Acetyl-CoA + hydrogenphosphate <-> Acetyl phosphate + Coenzyme A  (cytosol)
   Genes: WP_003106802.1 or SPJ1_RS03105

3. (R)-Acetoin racemase (ACTNR)
   (R)-Acetoin <-> (S)-Acetoin  (cytosol)
   Genes: WP_004347284.1 or SPJ1_RS07425

4. alcohol dehydrogenase (glycerol) (ALCD19), EC 1.1.1.1
   D-Glyceraldehyde + proton + Nicotinamide adenine dinucleotide - reduced <-> Glycerol + Nicotinamide adenine dinucleotide  (cytosol)
   Genes: SPJ1_RS09545 or SPJ1_RS10580 or SPJ1_RS05295

5. S lactate acetaldehyde lyase formate forming (LACL)
   L-lactate -> Acetaldehyde + Formate  (cytosol)
   Genes: SPJ1_RS06135

6. acetaldehyde dehydrogenase (acetylating) (ACALD), EC 1.2.1.10
   Acetaldehyde + Coenzyme A + Nicotinamide adenine dinucleotide <-> Acetyl-CoA + proton + Nicotinamide adenine dinucleotide - reduced  (cytosol)
   Genes: SPJ1_RS10580

7. Acetyl-CoA:carbon-dioxide ligase (ADP-forming) (ACCOACL), EC 6.4.1.2
   Acetyl-CoA + Carboxybiotin-carboxyl-carrier protein -> Holocarboxylase (biotin covalent bound to Lys residue of apoC) + Malonyl-CoA  (cytosol)
   Genes: SPJ1_RS03665 and SPJ1_RS03670

8. L-Lactate dehydrogenase, irreversible (L_LACD)
   2 Ferricytochrome c + L-lactate -> 2 Ferrocytochrome C + 2 proton + Pyruvate  (cytosol)
   Genes: WP_003104251.1 or SPJ1_RS02980

9. 2-aceto-2-hydroxybutanoate synthase (ACHBS), EC 2.2.1.6
   2-Oxobutanoate + proton + Pyruvate -> (S)-2-Aceto-2-hydroxybutanoate + Carbon dioxide  (cytosol)
   Genes: WP_003108266.1

10. D-Lactate Dehydrogenase (LDH_D), EC 1.1.1.28
   D-lactate + Nicotinamide adenine dinucleotide <-> proton + Nicotinamide adenine dinucleotide - reduced + Pyruvate  (cytosol)
   Genes: SPJ1_RS06305 or SPJ1_RS06305

11. pyruvate formate lyase (PFL), EC 2.3.1.54
   Coenzyme A + Pyruvate -> Acetyl-CoA + Formate  (cytosol)
   Genes: (SPJ1_RS07835 or SPJ1_RS08825) or (WP_004235461.1 or SPJ1_RS02405 or SPJ1_RS08845)

12. L-Lactate dehydrogenase (ubiquinone) (L_LACD2), EC 1.1.2.3
   L-lactate + Ubiquinone-8 -> Pyruvate + Ubiquinol-8  (cytosol)
   Genes: WP_003104251.1 or SPJ1_RS02980

13. L-Lactate dehydrogenase (menaquinone) (L_LACD3), EC 1.1.2.3
   L-lactate + Menaquinone 8 -> Menaquinol 8 + Pyruvate  (cytosol)
   Genes: SPJ1_RS02980 or WP_003104251.1

14. Malic Enzyme (NADP) (ME2), EC 1.1.1.40
   L-malate + Nicotinamide adenine dinucleotide phosphate -> Carbon dioxide + Nicotinamide adenine dinucleotide phosphate - reduced + Pyruvate  (cytosol)
   Genes: SPJ1_RS03240

15. phosphoenolpyruvate carboxylase, reversible (PPCr), EC 4.1.1.31
   proton + Oxaloacetate + hydrogenphosphate <-> Carbon dioxide + Water + Phosphoenolpyruvate  (cytosol)
   Genes: WP_004234543.1 or SPJ1_RS01520

16. Dihydroxyacetone phosphotransferase (DHAPT), EC 2.7.1.121
   glycerone + Phosphoenolpyruvate -> Dihydroxyacetone phosphate + Pyruvate  (cytosol)
   Genes: SPJ1_RS01850 or SPJ1_RS01850 or SPJ1_RS01855 or SPJ1_RS01860

17. Pyrophosphate:acetate phosphotransferase (PPIACPT)
   Acetate + Diphosphate -> Acetyl phosphate + hydrogenphosphate  (cytosol)
   Genes: WP_003103897.1 or SPJ1_RS04140

18. D-Lactate dehydrogenase irreversible (D_LACD), EC 1.1.2.4, 1.1.2.5
   2 Ferricytochrome c + D-lactate -> 2 Ferrocytochrome C + 2 proton + Pyruvate  (cytosol)
   Genes: SPJ1_RS06305

19. Hydroxyacylglutathione Hydrolase (GLYOX), EC 3.1.2.6
   Water + (R)-S-lactoylglutathionate(1-) -> Reduced glutathione + proton + D-lactate  (cytosol)
   Genes: SPJ1_RS01415

20. Lactoylglutathione Lyase (LGTHL), EC 4.4.1.5
   Reduced glutathione + methylglyoxal -> (R)-S-lactoylglutathionate(1-)  (cytosol)
   Genes: WP_004234339.1 or SPJ1_RS01955 or WP_003102359.1

21. D-lactate dehydrogenase (LDH_D2), EC 1.1.2.4
   D-lactate + Ubiquinone-8 -> Pyruvate + Ubiquinol-8  (cytosol)
   Genes: SPJ1_RS06305